Central Metabolism in an organism or community that the file does not name
Subsystem of SRR9205717.asm1 (Gibbons-Lab/2021_microbiome_course_data), a genome-scale metabolic model of an organism or community that the file does not name. It holds 8 reactions and 10 genes.
The model file names no subsystems; reactions are grouped by the subsystem or pathway that their identifiers have in BiGG, VMH, KEGG or MetaCyc, so a group may be only a fragment of its pathway.

1. 1,3-propanediol dehydrogenase, EC 1.1.1.202
   3-Hydroxypropanal + H+ + Nicotinamide adenine dinucleotide - reduced ⇌ 1,3-Propanediol + Nicotinamide adenine dinucleotide  (cytosol)
   Genes: k141_65_419

2. Glycerol-3-phosphate dehydrogenase (FAD), EC 1.1.5.3, 1.1.99.5
   Flavin adenine dinucleotide oxidized + Glycerol 3-phosphate ⇌ Dihydroxyacetone phosphate + Flavin adenine dinucleotide reduced  (cytosol)
   Genes: k141_65_317

3. Isobutyryl-CoA mutase, EC 5.4.99.13
   Butanoyl-CoA ⇌ Isobutyryl-CoA  (cytosol)
   Genes: k141_40_166

4. Inositol 2-dehydrogenase, EC 1.1.1.18
   Myo-Inositol + Nicotinamide adenine dinucleotide → 2-Inosose + H+ + Nicotinamide adenine dinucleotide - reduced  (cytosol)
   Genes: k141_8_265

5. 3-oxoacid CoA-transferase (Succinyl-CoA: acetoacetate), EC 2.8.3.5
   Acetoacetate + Succinyl-CoA ⇌ Acetoacetyl-CoA + Succinate  (cytosol)
   Genes: k141_119_93

6. Fumarate reductase / succinate dehydrogenase (irreversible) (periplasmic, membrane potential dissipating)
   2 H+ [periplasm] + Menaquinone 8 [cytosol] + Succinate [cytosol] → Fumarate [cytosol] + 2 H+ [cytosol] + Menaquinol 8 [cytosol]
   Genes: k141_64_24 or (k141_8_177 and k141_8_178 and k141_8_179)

7. Pyruvate,phosphate dikinase., EC 2.7.9.1
   ATP + Phosphate + Pyruvate → AMP + H+ + Phosphoenolpyruvate + Diphosphate  (cytosol)
   Genes: k141_98_255

8. Vinylacetyl-CoA Delta-isomerase, EC 5.3.3.3
   Vinylacetyl-CoA ⇌ Crotonoyl-CoA  (cytosol)

Genes: k141_65_419, k141_64_24, k141_8_177, k141_8_178, k141_8_179, k141_65_317, k141_40_166, k141_8_265, k141_119_93, k141_98_255